Amino sugar and nucleotide sugar metabolism in Agathobacter rectalis ATCC 33656
Subsystem of 515619.6 (emmamglass/PATHGENN), a genome-scale metabolic model of Agathobacter rectalis ATCC 33656. It holds 18 reactions and 20 genes.
The model file names no subsystems; reactions are grouped by the subsystem or pathway that their identifiers have in BiGG, VMH, KEGG or MetaCyc, so a group may be only a fragment of its pathway.
The model names genes by KEGG entries, such as cew:EKH84_21380. These are probably homologs, not this organism's own genes.

1. UDP-2,4-bis(acetamido)-2,4,6-trideoxy-beta-L-altropyranose hydrolase, EC 3.6.1.57
   UDP-2,4-bis(acetamido)-2,4,6-trideoxy-beta-L-altropyranose + H2O <-> 2,4-Bis(acetamido)-2,4,6-trideoxy-beta-L-altropyranose + UDP  (cytosol)
   Genes: cew:EKH84_21380

2. phosphoenolpyruvate:2,4-bis(acetylamino)-2,4,6-trideoxy-beta-L-altropyranose transferase (phosphate-hydrolysing, 2,7-acetylamino-transfering, 2-carboxy-2-oxoethyl-forming), EC 2.5.1.97
   H2O + Phosphoenolpyruvate + 2,4-Bis(acetamido)-2,4,6-trideoxy-beta-L-altropyranose -> 5,7-Bis(acetylamino)-3,5,7,9-tetradeoxy-L-glycero-alpha-L-manno-2-nonulopyranosonic acid + Phosphate  (cytosol)
   Genes: ere:EUBREC_3247

3. CTP:pseudaminate cytidylyltransferase, EC 2.7.7.81
   5,7-Bis(acetylamino)-3,5,7,9-tetradeoxy-L-glycero-alpha-L-manno-2-nonulopyranosonic acid + CTP -> CMP-5,7-diacetamido-3,5,7,9-tetradeoxy-L-glycero-alpha-L-manno-non-2-ulopyranosonate + PPi + H+  (cytosol)
   Genes: rup:DTQ70_19105

4. UDP-N-acetylmuramate:NADP+ oxidoreductase, EC 1.1.1.158, 1.3.1.98
   NADP + UDP-MurNAc <-> NADPH + H+ + UDP-N-acetylglucosamine enolpyruvate  (cytosol)
   Genes: ere:EUBREC_0696

5. UDP-N-acetylmuramate:NADP+ oxidoreductase, EC 1.1.1.158, 1.3.1.98
   UDP-MurNAc + NAD <-> NADH + H+ + UDP-N-acetylglucosamine enolpyruvate  (cytosol)
   Genes: ere:EUBREC_0696

6. chitobiose N-acetylglucosaminohydrolase, EC 3.2.1.52
   Chitobiose + H2O <-> 2 N-Acetyl-beta-D-glucosamine  (cytosol)
   Genes: aaxa:NCTC10138_00181

7. Protein-N(pai)-phosphohistidine:sugar N(pai)-phosphotransferase, EC 2.7.1.69
   N-Acetyl-beta-D-glucosamine + Protein N-pros-phosphohistidine <-> N-Acetyl-D-glucosamine 6-phosphate + Protein histidine  (cytosol)
   Genes: ere:EUBREC_2924

8. N-Acetyl-D-glucosamine-6-phosphate amidohydrolase, EC 3.5.1.25
   N-Acetyl-D-glucosamine 6-phosphate + H2O <-> Acetate + D-Glucosamine phosphate  (cytosol)
   Genes: ere:EUBREC_2926

9. D-Glucosamine-6-Phosphate Aminohydrolase (Ketol Isomerizing), EC 3.5.99.6
   D-Glucosamine phosphate + H2O <-> 6-O-phosphonato-beta-D-fructofuranose + NH3  (cytosol)
   Genes: ere:EUBREC_2927

10. Glucosamine-Phosphate N-Acetyltransferase, EC 2.3.1.4
   Acetyl-CoA + D-Glucosamine phosphate -> CoA + H+ + N-Acetyl-D-glucosamine 6-phosphate  (cytosol)
   Genes: nid:NPIRD3C_1736

11. Phosphoglucosamine Mutase, EC 5.4.2.10
   D-Glucosamine phosphate <-> D-Glucosamine1-phosphate  (cytosol)
   Genes: ere:EUBREC_2772

12. Glucosamine-1-Phosphate N-Acetyltransferase, EC 2.3.1.157
   D-Glucosamine1-phosphate + Acetyl-CoA -> CoA + H+ + N-Acetyl-D-glucosamine1-phosphate  (cytosol)
   Genes: deh:cbdbA499

13. Udp-N-Acetylglucosamine Diphosphorylase, EC 2.7.7.23
   N-Acetyl-D-glucosamine1-phosphate + UTP <-> PPi + UDP-N-acetylglucosamine  (cytosol)
   Genes: ere:EUBREC_2612 or deh:cbdbA499

14. Phosphoenolpyruvate:Udp-N-Acetyl-D-Glucosamine 1-Carboxyvinyl-Transferase, EC 2.5.1.7
   UDP-N-acetylglucosamine + Phosphoenolpyruvate -> UDP-N-acetylglucosamine enolpyruvate + Phosphate  (cytosol)
   Genes: ere:EUBREC_0461 or ars:ADJ73_13175 or strc:AA958_07800 or gob:Gobs_3103

15. Udp-N-Acetylglucosamine Hydro-Lyase (Inverting; Udp-2-Acetamido-2,6-Dideoxy-Beta-L-Arabino-Hexos-4-Ulose-Forming), EC 4.2.1.115
   UDP-N-acetylglucosamine -> UDP-2-acetamido-2,6-dideoxy-beta-L-arabino-4-hexulose + H2O  (cytosol)
   Genes: ere:EUBREC_3249 or plen:EIM92_21070

16. Udp-4-Amino-4,6-Dideoxy-N-Acetyl-Beta-L-Altrosamine:2-Oxoglutarate Aminotransferase, EC 2.6.1.92
   UDP-2-acetamido-4-amino-2,4,6-trideoxy-beta-L-altrose + 2-Oxoglutarate <-> UDP-2-acetamido-2,6-dideoxy-beta-L-arabino-4-hexulose + L-Glutamate  (cytosol)
   Genes: metf:CFE53_01745

17. rxn07474, EC 2.6.1.87, 2.6.1.92
   UDP-L-Ara4O + L-Glutamate <-> UDP-L-Ara4N + 2-Oxoglutarate  (cytosol)
   Genes: ded:DHBDCA_p2675

18. UDP-N-acetyl-D-glucosamine 2-epimerase, EC 5.1.3.14
   UDP-N-acetylglucosamine <-> UDP-N-acetyl-D-mannosamine  (cytosol)

Genes: ere:EUBREC_0461, ars:ADJ73_13175, strc:AA958_07800, gob:Gobs_3103, rup:DTQ70_19105, ere:EUBREC_2927, ere:EUBREC_2926, nid:NPIRD3C_1736, ded:DHBDCA_p2675, ere:EUBREC_2612, deh:cbdbA499, metf:CFE53_01745, cew:EKH84_21380, ere:EUBREC_0696, ere:EUBREC_3249, plen:EIM92_21070, ere:EUBREC_3247, aaxa:NCTC10138_00181, ere:EUBREC_2924, ere:EUBREC_2772